One subsystem of EMBL GEMs Haemophilus sputorum CCUG 13788, a genome-scale metabolic model of Haemophilus sputorum CCUG 13788: 9 reactions and 9 genes.
The model file names no subsystems; reactions are grouped by the subsystem or pathway that their identifiers have in BiGG, VMH, KEGG or MetaCyc, so a group may be only a fragment of its pathway.

1. D-serine dehydrogenase
   NADP+ + D-Serine <=> 2-Aminomalonate semialdehyde + H+ + NADPH  (cytosol)
   Genes: WP_007522970.1

2. L-serine dehydrogenase, EC 1.1.1.276
   NADP+ + L-Serine <=> 2-Aminomalonate semialdehyde + H+ + NADPH  (cytosol)
   Genes: WP_007522970.1

3. Phosphoglycerate dehydrogenase, EC 1.1.1.95
   3-Phospho-D-glycerate + NAD+ => 3-Phosphohydroxypyruvate + H+ + NADH  (cytosol)
   Genes: WP_007526285.1

4. Phosphoserine transaminase, EC 2.6.1.52
   3-Phosphohydroxypyruvate + L-Glutamate => 2-Oxoglutarate + O-Phospho-L-serine  (cytosol)
   Genes: WP_010128292.1

5. Phosphoserine phosphatase (L-serine), EC 3.1.3.3
   H2O + O-Phospho-L-serine => Phosphate + L-Serine  (cytosol)
   Genes: WP_007526438.1 or WP_010130038.1

6. Glycine hydroxymethyltransferase, reversible, EC 2.1.2.1
   L-Serine + 5,6,7,8-Tetrahydrofolate <=> Glycine + H2O + 5,10-Methylenetetrahydrofolate  (cytosol)
   Genes: WP_007525974.1

7. L-serine deaminase, EC 4.3.1.19
   L-Serine => Ammonium + Pyruvate  (cytosol)
   Genes: WP_007523196.1 or WP_010128915.1

8. Phospho-L-serine phosphatase (periplasmic), EC 3.1.3.3
   H2O + O-Phospho-L-serine => Phosphate + L-Serine  (periplasm)
   Genes: WP_010676244.1

9. L-threonine dehydrogenase, EC 1.1.1.103
   NAD+ + L-Threonine => L-2-Amino-3-oxobutanoate + H+ + NADH  (cytosol)

Subsystem: Glycine and Serine Metabolism